One subsystem of AGORA2 Escherichia coli 99 1762, a genome-scale metabolic model of Escherichia coli 99 1762, version 2.01: 5 reactions and 6 genes.

1. 6-phospho-3-hexuloisomerase, EC 5.3.1.27
   D-arabino-6-Phospho-hex-3-ulose <=> D-Fructose 6-phosphate  (cytosol)
   Genes: WP_001149589.1 or BC32_RS23835

2. alpha,beta-Dihydroxyethyl-TPP:formaldehyde glycolaldehydetransferase
   alpha,beta-Dihydroxyethyl-ThDP + formaldehyde <=> glycerone + H+ + Thiamine diphosphate  (cytosol)
   Genes: WP_000006821.1

3. D-Xylulose-5-phosphate:formaldehyde glycolaldehydetransferase
   formaldehyde + D-xylulose 5-phosphate(2-) <=> glycerone + Glyceraldehyde 3-phosphate  (cytosol)
   Genes: WP_000006821.1

4. formaldehyde dehydrogenase, EC 1.1.1, 1.1.1.284
   hydroxymethylglutathione + NAD+ <=> S-formylglutathionate(1-) + H+ + NADH  (cytosol)
   Genes: WP_000842102.1 or BC32_RS21100

5. S-(hydroxymethyl)glutathione:NADP+ oxidoreductase, EC 1.1.1.284
   S-(hydroxymethyl)glutathione(1-) + NADP+ <=> S-formylglutathionate(1-) + H+ + NADPH  (cytosol)
   Genes: WP_000646142.1 or (BC32_RS21100 or WP_000842102.1)

Genes: WP_001149589.1, BC32_RS23835, WP_000006821.1, WP_000842102.1, BC32_RS21100, WP_000646142.1

Subsystem: Methane metabolism